# Cardiolipin Biosynthesis CL(11:0/11:0/12:0/12:0) (SMP0606083)

Organism: Rattus norvegicus
Category: Metabolite Pathway / Metabolic
Propagated by homology from SMP0182451

## Description
Cardiolipin (CL) is an important component of the inner mitochondrial membrane where it constitutes about 20% of the total lipid composition. It is essential for the optimal function of numerous enzymes that are involved in mitochondrial energy metabolism (Wikipedia). Cardiolipin biosynthesis occurs mainly in the mitochondria, but there also exists an alternative synthesis route for CDP-diacylglycerol that takes place in the endoplasmic reticulum. This second route may supplement this pathway. All membrane-localized enzymes are coloured dark green in the image. First, dihydroxyacetone phosphate (or glycerone phosphate) from glycolysis is used by the cytosolic enzyme glycerol-3-phosphate dehydrogenase [NAD(+)] to synthesize sn-glycerol 3-phosphate. Second, the mitochondrial outer membrane enzyme glycerol-3-phosphate acyltransferase esterifies an acyl-group to the sn-1 position of sn-glycerol 3-phosphate to form 1-acyl-sn-glycerol 3-phosphate (lysophosphatidic acid or LPA). Third, the enzyme 1-acyl-sn-glycerol-3-phosphate acyltransferase converts LPA into phosphatidic acid (PA or 1,2-diacyl-sn-glycerol 3-phosphate) by esterifying an acyl-group to the sn-2 position of the glycerol backbone. PA is then transferred to the inner mitochondrial membrane to continue cardiolipin synthesis. Fourth, magnesium-dependent phosphatidate cytidylyltransferase catalyzes the conversion of PA into CDP-diacylglycerol. Fifth, CDP-diacylglycerol--glycerol-3-phosphate 3-phosphatidyltransferase synthesizes phosphatidylglycerophosphate (PGP). Sixth, phosphatidylglycerophosphatase and protein-tyrosine phosphatase dephosphorylates PGP to form phosphatidylglycerol (PG). Last, cardiolipin synthase catalyzes the synthesis of cardiolipin by transferring a phosphatidyl group from a second CDP-diacylglycerol to PG. It requires a divalent metal cation cofactor.

## References
PMID 15057822, PMID 22673903, PMID 15489334, PMID 15632090